# Metabolic pathways - Corynebacterium pseudotuberculosis CS_10 (part 3 of 5)
KEGG pathway cpsu01100
Organism: Corynebacterium pseudotuberculosis CS_10 (Prokaryotes > Bacteria > Actinomycetota > Corynebacterium)
Derived from the reference map by orthology, which does not show that the pathway is active here.

C10-C20 isoprenoid biosynthesis, bacteria (module M00364, complete in this genome):
Step 2: Geranyl diphosphate + Isopentenyl diphosphate <=> trans,trans-Farnesyl diphosphate. Geranyl diphosphate + Isopentenyl diphosphate <=> Diphosphate + trans,trans-Farnesyl diphosphate (R02003, EC 2.5.1.10). Catalysed by geranylgeranyl diphosphate synthase, type I: CPTB_01767.
Step 3: trans,trans-Farnesyl diphosphate + Isopentenyl diphosphate <=> Geranylgeranyl diphosphate. trans,trans-Farnesyl diphosphate + Isopentenyl diphosphate <=> Diphosphate + Geranylgeranyl diphosphate (R02061, EC 2.5.1.29). Catalysed by geranylgeranyl diphosphate synthase, type I: CPTB_01767.

Proline biosynthesis, glutamate => proline (module M00015, complete in this genome):
Step 1: L-Glutamate <=> L-Glutamyl 5-phosphate. ATP + L-Glutamate <=> ADP + L-Glutamyl 5-phosphate (R00239, EC 2.7.2.11). Catalysed by glutamate 5-kinase: CPTB_01579.
Step 2: L-Glutamyl 5-phosphate <=> L-Glutamate 5-semialdehyde. L-Glutamate 5-semialdehyde + Orthophosphate + NADP+ <=> L-Glutamyl 5-phosphate + NADPH + H+ (R03313, EC 1.2.1.41). Catalysed by glutamate-5-semialdehyde dehydrogenase: CPTB_01583.
Step 3: L-Glutamate 5-semialdehyde <=> (S)-1-Pyrroline-5-carboxylate. L-Glutamate 5-semialdehyde <=> (S)-1-Pyrroline-5-carboxylate + H2O (R03314). Non-enzymatic.
Step 4: (S)-1-Pyrroline-5-carboxylate <=> L-Proline. L-Proline + NADP+ <=> (S)-1-Pyrroline-5-carboxylate + NADPH + H+ (R01251, EC 1.5.1.2). Catalysed by pyrroline-5-carboxylate reductase: CPTB_00737.

Propanoyl-CoA metabolism, propanoyl-CoA => succinyl-CoA (module M00741, complete in this genome):
Step 1: Propanoyl-CoA <=> (S)-Methylmalonyl-CoA. ATP + Propanoyl-CoA + HCO3- <=> ADP + Orthophosphate + (S)-Methylmalonyl-CoA (R01859, EC 6.4.1.3). Catalysed by acetyl-CoA/propionyl-CoA/long-chain acyl-CoA carboxylase, biotin carboxylase, biotin carboxyl carrier protein: CPTB_00510; propionyl-CoA/long-chain acyl-CoA carboxylase carboxyl transferase subunit: CPTB_00497, CPTB_00498; acyl-CoA carboxylase epsilon subunit: CPTB_00500.
Step 2: (S)-Methylmalonyl-CoA <=> (R)-Methylmalonyl-CoA. (R)-Methylmalonyl-CoA <=> (S)-Methylmalonyl-CoA (R02765, EC 5.1.99.1). Catalysed by methylmalonyl-CoA/ethylmalonyl-CoA epimerase: CPTB_00122.
Step 3: (R)-Methylmalonyl-CoA <=> Succinyl-CoA (R00833, EC 5.4.99.2). Catalysed by methylmalonyl-CoA mutase: CPTB_02123, CPTB_02124.

Betaine biosynthesis, choline => betaine (module M00555, complete in this genome):
Step 1: Choline <=> Betaine aldehyde. Choline + Acceptor <=> Betaine aldehyde + Reduced acceptor (R01025, EC 1.1.99.1). Catalysed by choline dehydrogenase: CPTB_01364.
Step 2: Betaine aldehyde <=> Betaine. Betaine aldehyde + NAD+ + H2O <=> Betaine + NADH + 2 H+ (R02565, EC 1.2.1.8). Catalysed by betaine-aldehyde dehydrogenase: CPTB_01366. Alternatively: Betaine aldehyde + NADP+ + H2O <=> Betaine + NADPH + 2 H+ (R02566, EC 1.2.1.8). Catalysed by betaine-aldehyde dehydrogenase: CPTB_01366.

Arginine biosynthesis, ornithine => arginine (module M00844, complete in this genome):
Step 1: Carbamoyl phosphate + L-Ornithine <=> L-Citrulline. Carbamoyl phosphate + L-Ornithine <=> Orthophosphate + L-Citrulline (R01398, EC 2.1.3.3). Catalysed by ornithine carbamoyltransferase: CPTB_00013.
Step 2: L-Citrulline + L-Aspartate <=> N-(L-Arginino)succinate. ATP + L-Citrulline + L-Aspartate <=> AMP + Diphosphate + N-(L-Arginino)succinate (R01954, EC 6.3.4.5). Catalysed by argininosuccinate synthase: CPTB_00011.
Step 3: N-(L-Arginino)succinate <=> L-Arginine + Fumarate. N-(L-Arginino)succinate <=> Fumarate + L-Arginine (R01086, EC 4.3.2.1). Catalysed by argininosuccinate lyase: CPTB_00010.

GDP-Man biosynthesis, Fru-6P => GDP-Man (module M01000, complete in this genome):
Step 1: D-Fructose 6-phosphate <=> D-Mannose 6-phosphate. D-Mannose 6-phosphate <=> D-Fructose 6-phosphate (R00772, EC 5.3.1.8). Catalysed by mannose-6-phosphate isomerase: CPTB_00475.
Step 2: D-Mannose 6-phosphate <=> D-Mannose 1-phosphate (R01818, EC 5.4.2.8). Catalysed by phosphomannomutase: CPTB_00478, CPTB_00516, CPTB_00839.
Step 3: D-Mannose 1-phosphate <=> GDP-mannose. GTP + D-Mannose 1-phosphate <=> Diphosphate + GDP-mannose (R00885, EC 2.7.7.13). Catalysed by mannose-1-phosphate guanylyltransferase: CPTB_00482.

Cysteine biosynthesis, serine => cysteine (module M00021, complete in this genome):
Step 1: L-Serine <=> O-Acetyl-L-serine. L-Serine + Acetyl-CoA <=> O-Acetyl-L-serine + CoA (R00586, EC 2.3.1.30). Catalysed by serine O-acetyltransferase: CPTB_01450.
Step 2: O-Acetyl-L-serine + Hydrogen sulfide <=> L-Cysteine. O-Acetyl-L-serine + Hydrogen sulfide <=> L-Cysteine + Acetate (R00897, EC 2.5.1.47). Catalysed by cysteine synthase: CPTB_01451.

Phosphate acetyltransferase-acetate kinase pathway, acetyl-CoA => acetate (module M00579, complete in this genome):
Step 1: Acetyl-CoA <=> Acetyl phosphate. Acetyl-CoA + Orthophosphate <=> CoA + Acetyl phosphate (R00230, EC 2.3.1.8). Catalysed by phosphate acetyltransferase: CPTB_01314.
Step 2: Acetyl phosphate <=> Acetate. ATP + Acetate <=> ADP + Acetyl phosphate (R00315, EC 2.7.2.1). Catalysed by acetate kinase: CPTB_01315.

Glycogen degradation, glycogen => glucose-6P (module M00855, complete in this genome):
Step 1: Starch <=> D-Glucose 1-phosphate. Starch + Orthophosphate <=> Amylose + D-Glucose 1-phosphate (R02111, EC 2.4.1.1). Catalysed by glycogen phosphorylase: CPTB_01833; 4-alpha-glucanotransferase: CPTB_01632; pullulanase: CPTB_00276.
Step 2: D-Glucose 1-phosphate <=> D-Glucose 6-phosphate (R08639, EC 5.4.2.2). Catalysed by phosphoglucomutase: CPTB_01461.

Tetrahydrofolate biosynthesis, GTP => THF (module M00126, partly present):
Step 1: GTP <=> Formamidopyrimidine nucleoside triphosphate. GTP + H2O <=> Formamidopyrimidine nucleoside triphosphate (R00428, EC 3.5.4.16). Catalysed by GTP cyclohydrolase IA: CPTB_01356.
Step 2: Formamidopyrimidine nucleoside triphosphate <=> 2,5-Diaminopyrimidine nucleoside triphosphate. Formamidopyrimidine nucleoside triphosphate + H2O <=> 2,5-Diaminopyrimidine nucleoside triphosphate + Formate (R05046, EC 3.5.4.16). Catalysed by GTP cyclohydrolase IA: CPTB_01356.
Step 3: 2,5-Diaminopyrimidine nucleoside triphosphate <=> 2,5-Diamino-6-(5'-triphosphoryl-3',4'-trihydroxy-2'-oxopentyl)-amino-4-oxopyrimidine (R05048, EC 3.5.4.16). Catalysed by GTP cyclohydrolase IA: CPTB_01356.
Step 4: 2,5-Diamino-6-(5'-triphosphoryl-3',4'-trihydroxy-2'-oxopentyl)-amino-4-oxopyrimidine <=> 7,8-Dihydroneopterin 3'-triphosphate. 7,8-Dihydroneopterin 3'-triphosphate + H2O <=> 2,5-Diamino-6-(5'-triphosphoryl-3',4'-trihydroxy-2'-oxopentyl)-amino-4-oxopyrimidine (R04639, EC 3.5.4.16). Catalysed by GTP cyclohydrolase IA: CPTB_01356.
Step 5: 7,8-Dihydroneopterin 3'-triphosphate <=> Dihydroneopterin phosphate. Reaction R04638. No gene is listed for this step.
Step 6: Dihydroneopterin phosphate <=> 7,8-Dihydroneopterin. Reaction R04621. No gene is listed for this step.
Step 7: 7,8-Dihydroneopterin <=> 6-(Hydroxymethyl)-7,8-dihydropterin. 7,8-Dihydroneopterin <=> Glycolaldehyde + 6-(Hydroxymethyl)-7,8-dihydropterin (R03504, EC 4.1.2.25). Catalysed by 7,8-dihydroneopterin aldolase/epimerase/oxygenase: CPTB_01358.
Step 8: 6-(Hydroxymethyl)-7,8-dihydropterin <=> 6-Hydroxymethyl-7,8-dihydropterin diphosphate. ATP + 6-(Hydroxymethyl)-7,8-dihydropterin <=> AMP + 6-Hydroxymethyl-7,8-dihydropterin diphosphate (R03503, EC 2.7.6.3). Catalysed by 2-amino-4-hydroxy-6-hydroxymethyldihydropteridine diphosphokinase: CPTB_01359.
Step 9: From the product of step 7: 6-(Hydroxymethyl)-7,8-dihydropterin <=> Dihydropteroate. 6-(Hydroxymethyl)-7,8-dihydropterin + 4-Aminobenzoate <=> Dihydropteroate + H2O (R03066, EC 2.5.1.15). Catalysed by dihydropteroate synthase: CPTB_00196, CPTB_01357.
Step 10: From the product of step 8: 6-Hydroxymethyl-7,8-dihydropterin diphosphate <=> Dihydropteroate. 6-Hydroxymethyl-7,8-dihydropterin diphosphate + 4-Aminobenzoate <=> Diphosphate + Dihydropteroate (R03067, EC 2.5.1.15). Catalysed by dihydropteroate synthase: CPTB_00196, CPTB_01357.
Step 11: Dihydropteroate <=> Dihydrofolate. ATP + Dihydropteroate + L-Glutamate <=> ADP + Orthophosphate + Dihydrofolate (R02237, EC 6.3.2.12, 6.3.2.17). Catalysed by dihydrofolate synthase / folylpolyglutamate synthase: CPTB_01568.
Step 12: Dihydrofolate <=> Tetrahydrofolate. Tetrahydrofolate + NAD+ <=> Dihydrofolate + NADH + H+ (R00936, EC 1.5.1.3). Catalysed by dihydrofolate reductase: CPTB_00350. Alternatively: Tetrahydrofolate + NADP+ <=> Dihydrofolate + NADPH + H+ (R00939, EC 1.5.1.3). Catalysed by dihydrofolate reductase: CPTB_00350.

Cobalamin biosynthesis, aerobic, uroporphyrinogen III => precorrin 2 => cobyrinate a,c-diamide (module M00925, partly present):
Step 1: Uroporphyrinogen III <=> Precorrin 2. 2 S-Adenosyl-L-methionine + Uroporphyrinogen III <=> 2 S-Adenosyl-L-homocysteine + Precorrin 2 (R03194, EC 2.1.1.107). Catalysed by uroporphyrin-III C-methyltransferase: CPTB_01898; uroporphyrinogen III methyltransferase / synthase: CPTB_00727.
Step 2: Precorrin 2 <=> Precorrin 3A. S-Adenosyl-L-methionine + Precorrin 2 <=> S-Adenosyl-L-homocysteine + Precorrin 3A + H+ (R03948, EC 2.1.1.130). Catalysed by precorrin-2 C20-methyltransferase / precorrin-3B C17-methyltransferase: CPTB_02171.
Step 3: Precorrin 3A <=> Precorrin 3B. Precorrin 3A + Oxygen + NADH + H+ <=> Precorrin 3B + NAD+ + H2O (R05217, EC 1.14.13.83). Catalysed by precorrin-3B synthase: CPTB_02173.
Step 4: Precorrin 3B <=> Precorrin 4. S-Adenosyl-L-methionine + Precorrin 3B <=> S-Adenosyl-L-homocysteine + Precorrin 4 (R05180, EC 2.1.1.131). Catalysed by precorrin-2 C20-methyltransferase / precorrin-3B C17-methyltransferase: CPTB_02171.
Step 5: Precorrin 4 <=> Precorrin 5. S-Adenosyl-L-methionine + Precorrin 4 <=> S-Adenosyl-L-homocysteine + Precorrin 5 (R05181, EC 2.1.1.133). Catalysed by precorrin-4/cobalt-precorrin-4 C11-methyltransferase: CPTB_02169.
Step 6: Precorrin 5 <=> Precorrin 6X. Precorrin 6X + Acetate + S-Adenosyl-L-homocysteine <=> Precorrin 5 + S-Adenosyl-L-methionine + H2O (R05219, EC 2.1.1.152). Catalysed by precorrin-6A synthase: CPTB_00352.
Step 7: Precorrin 6X <=> Precorrin 6Y. Precorrin 6Y + NADP+ <=> Precorrin 6X + NADPH + H+ (R05150, EC 1.3.1.54). Catalysed by precorrin-6A/cobalt-precorrin-6A reductase: CPTB_02170.
Step 8: Precorrin 6Y <=> Precorrin 8X. 2 S-Adenosyl-L-methionine + Precorrin 6Y <=> 2 S-Adenosyl-L-homocysteine + Precorrin 8X + CO2 (R05149, EC 2.1.1.132). Catalysed by precorrin-6B C5,15-methyltransferase / cobalt-precorrin-6B C5,C15-methyltransferase: CPTB_02168.
Step 9: Precorrin 8X <=> Hydrogenobyrinate (R05177, EC 5.4.99.61). Catalysed by precorrin-8X/cobalt-precorrin-8 methylmutase: CPTB_02172.
Step 10: Hydrogenobyrinate <=> Hydrogenobyrinate a,c diamide. Hydrogenobyrinate + 2 L-Glutamine + 2 ATP + 2 H2O <=> Hydrogenobyrinate a,c diamide + 2 Orthophosphate + 2 L-Glutamate + 2 ADP (R05224, EC 6.3.5.9). Catalysed by cobyrinic acid a,c-diamide synthase: CPTB_01894.
Step 11: Hydrogenobyrinate a,c diamide <=> Cob(II)yrinate a,c diamide. Hydrogenobyrinate a,c diamide + Cobalt ion + ATP + H2O <=> Cob(II)yrinate a,c diamide + Orthophosphate + ADP + H+ (R05227, EC 6.6.1.2). Catalysed by cobaltochelatase CobN: CPTB_02174.

Heme biosynthesis, plants and bacteria, glutamate => heme (module M00121, partly present):
Step 1: L-Glutamate <=> L-Glutamyl-tRNA(Glu). tRNA(Glu) + L-Glutamate + ATP <=> L-Glutamyl-tRNA(Glu) + Diphosphate + AMP (R05578, EC 6.1.1.17). Catalysed by glutamyl-tRNA synthetase: CPTB_00066, CPTB_00868.
Step 2: L-Glutamyl-tRNA(Glu) <=> (S)-4-Amino-5-oxopentanoate. Reaction R04109 (CPTB_00729), as in step 1 of module M00926.
Step 3: (S)-4-Amino-5-oxopentanoate <=> 5-Aminolevulinate. Reaction R02272 (CPTB_00720), as in step 2 of module M00926.
Step 4: 5-Aminolevulinate <=> Porphobilinogen. Reaction R00036 (CPTB_00726), as in step 3 of module M00926.
Step 5: Porphobilinogen <=> Hydroxymethylbilane. Reaction R00084 (CPTB_00728), as in step 4 of module M00926.
Step 6: Hydroxymethylbilane <=> Uroporphyrinogen III. Reaction R03165 (CPTB_00727), as in step 5 of module M00926.
Step 7: Uroporphyrinogen III <=> Coproporphyrinogen III. Reaction R03197 (CPTB_00723), as in step 6 of module M00926.
Step 8: Coproporphyrinogen III <=> Protoporphyrinogen IX. Reaction R03220 or R06895. No gene is listed for this step.
Step 9: Protoporphyrinogen IX <=> Protoporphyrin. Protoporphyrinogen IX + 3 Oxygen <=> Protoporphyrin + 3 Hydrogen peroxide (R03222, EC 1.3.3.4). Catalysed by protoporphyrinogen/coproporphyrinogen III oxidase: CPTB_00722.
Step 10: Protoporphyrin <=> Heme. Protoporphyrin + Fe2+ <=> Heme + 2 H+ (R00310, EC 4.98.1.1). Catalysed by protoporphyrin/coproporphyrin ferrochelatase: CPTB_02116.

Riboflavin biosynthesis, plants and bacteria, GTP => riboflavin/FMN/FAD (module M00125, partly present):
Step 1: GTP <=> 2,5-Diamino-6-(5-phospho-D-ribosylamino)pyrimidin-4(3H)-one. GTP + 4 H2O <=> Formate + 2,5-Diamino-6-(5-phospho-D-ribosylamino)pyrimidin-4(3H)-one + 2 Orthophosphate (R00425, EC 3.5.4.25). Catalysed by 3,4-dihydroxy 2-butanone 4-phosphate synthase / GTP cyclohydrolase II: CPTB_02076.
Step 2: 2,5-Diamino-6-(5-phospho-D-ribosylamino)pyrimidin-4(3H)-one <=> 5-Amino-6-(5'-phosphoribosylamino)uracil. 2,5-Diamino-6-(5-phospho-D-ribosylamino)pyrimidin-4(3H)-one + H2O <=> 5-Amino-6-(5'-phosphoribosylamino)uracil + Ammonia (R03459, EC 3.5.4.26). Catalysed by diaminohydroxyphosphoribosylaminopyrimidine deaminase / 5-amino-6-(5-phosphoribosylamino)uracil reductase: CPTB_02074.
Step 3: 5-Amino-6-(5'-phosphoribosylamino)uracil <=> 5-Amino-6-(5'-phospho-D-ribitylamino)uracil. 5-Amino-6-(5'-phospho-D-ribitylamino)uracil + NADP+ <=> 5-Amino-6-(5'-phosphoribosylamino)uracil + NADPH + H+ (R03458, EC 1.1.1.193). Catalysed by diaminohydroxyphosphoribosylaminopyrimidine deaminase / 5-amino-6-(5-phosphoribosylamino)uracil reductase: CPTB_02074.
Step 4: 5-Amino-6-(5'-phospho-D-ribitylamino)uracil <=> 5-Amino-6-(1-D-ribitylamino)uracil. Reaction R07280. No gene is listed for this step.
Step 5: New starting compound: D-Ribulose 5-phosphate <=> L-3,4-Dihydroxybutan-2-one 4-phosphate. D-Ribulose 5-phosphate <=> L-3,4-Dihydroxybutan-2-one 4-phosphate + Formate (R07281, EC 4.1.99.12). Catalysed by 3,4-dihydroxy 2-butanone 4-phosphate synthase / GTP cyclohydrolase II: CPTB_02076.
Step 6: 5-Amino-6-(1-D-ribitylamino)uracil + L-3,4-Dihydroxybutan-2-one 4-phosphate <=> 6,7-Dimethyl-8-(D-ribityl)lumazine. 5-Amino-6-(1-D-ribitylamino)uracil + L-3,4-Dihydroxybutan-2-one 4-phosphate <=> 6,7-Dimethyl-8-(D-ribityl)lumazine + 2 H2O + Orthophosphate (R04457, EC 2.5.1.78). Catalysed by 6,7-dimethyl-8-ribityllumazine synthase: CPTB_02077.
Step 7: 6,7-Dimethyl-8-(D-ribityl)lumazine <=> Riboflavin. 2 6,7-Dimethyl-8-(D-ribityl)lumazine <=> Riboflavin + 5-Amino-6-(1-D-ribitylamino)uracil (R00066, EC 2.5.1.9). Catalysed by riboflavin synthase: CPTB_02075.
Step 8: Riboflavin <=> FMN. ATP + Riboflavin <=> ADP + FMN (R00549, EC 2.7.1.26). Catalysed by riboflavin kinase / FMN adenylyltransferase: CPTB_01912.
Step 9: FMN <=> FAD. ATP + FMN <=> Diphosphate + FAD (R00161, EC 2.7.7.2). Catalysed by riboflavin kinase / FMN adenylyltransferase: CPTB_01912.

Reductive citrate cycle (Arnon-Buchanan cycle) (module M00173, partly present):
Step 1: Acetyl-CoA <=> Pyruvate. Reaction R01196 or R10866. No gene is listed for this step.
Step 2: Pyruvate <=> Phosphoenolpyruvate. Reaction R00199 or R00206. No gene is listed for this step.
Step 3: Phosphoenolpyruvate <=> Oxaloacetate. Orthophosphate + Oxaloacetate <=> H2O + Phosphoenolpyruvate + CO2 (R00345, EC 4.1.1.31). Catalysed by phosphoenolpyruvate carboxylase: CPTB_02086.
* Alternative to steps 2-3: Pyruvate <=> Oxaloacetate. ATP + Pyruvate + HCO3- <=> ADP + Orthophosphate + Oxaloacetate (R00344, EC 6.4.1.1). Catalysed by pyruvate carboxylase: CPTB_00513.
Step 4: Oxaloacetate <=> (S)-Malate. Reaction R00342 (CPTB_01566), as in step 10 of module M00009.
Step 5: (S)-Malate <=> Fumarate. Reaction R01082 (CPTB_00241), as in step 9 of module M00009.
Step 6: Fumarate <=> Succinate. Reaction R02164 (CPTB_00758, CPTB_00757, CPTB_00759), as in step 8 of module M00009.
Step 7: Succinate <=> Succinyl-CoA. Reaction R00405. No gene is listed for this step.
Step 8: Succinyl-CoA <=> 2-Oxoglutarate. Reaction R01197. No gene is listed for this step.
Step 9: 2-Oxoglutarate <=> Isocitrate. Reaction R00267 (CPTB_00531), as in step 3 of module M00009.
Step 10: Isocitrate <=> cis-Aconitate. Reaction R01900 (CPTB_02113), as in step 2 of module M00009.
Step 11: cis-Aconitate <=> Citrate. Reaction R01325 (CPTB_02113), as in step 2 of module M00009.
Step 12: Citrate <=> (3S)-Citryl-CoA. Reaction R01322. No gene is listed for this step.
Step 13: (3S)-Citryl-CoA <=> Oxaloacetate + Acetyl-CoA. Reaction R00354. No gene is listed for this step.

Menaquinone biosynthesis, chorismate (+ polyprenyl-PP) => menaquinol (module M00116, partly present):
Step 1: Chorismate <=> Isochorismate (R01717, EC 5.4.4.2). Catalysed by isochorismate synthase: CPTB_00067.
Step 2: Isochorismate <=> 2-Succinyl-5-enolpyruvyl-6-hydroxy-3-cyclohexene-1-carboxylate. Isochorismate + 2-Oxoglutarate <=> 2-Succinyl-5-enolpyruvyl-6-hydroxy-3-cyclohexene-1-carboxylate + CO2 (R08165, EC 2.2.1.9). Catalysed by 2-succinyl-5-enolpyruvyl-6-hydroxy-3-cyclohexene-1-carboxylate synthase: CPTB_00703.
Step 3: 2-Succinyl-5-enolpyruvyl-6-hydroxy-3-cyclohexene-1-carboxylate <=> (1R,6R)-6-Hydroxy-2-succinylcyclohexa-2,4-diene-1-carboxylate. Reaction R08166. No gene is listed for this step.
Step 4: (1R,6R)-6-Hydroxy-2-succinylcyclohexa-2,4-diene-1-carboxylate <=> 2-Succinylbenzoate. 2-Succinylbenzoate + H2O <=> (1R,6R)-6-Hydroxy-2-succinylcyclohexa-2,4-diene-1-carboxylate (R04031, EC 4.2.1.113). Catalysed by o-succinylbenzoate synthase: CPTB_00704.
Step 5: 2-Succinylbenzoate <=> 2-Succinylbenzoyl-CoA. ATP + 2-Succinylbenzoate + CoA <=> AMP + Diphosphate + 2-Succinylbenzoyl-CoA (R04030, EC 6.2.1.26). Catalysed by o-succinylbenzoate---CoA ligase: CPTB_00707.
Step 6: 2-Succinylbenzoyl-CoA <=> 1,4-Dihydroxy-2-naphthoyl-CoA. 2-Succinylbenzoyl-CoA <=> 1,4-Dihydroxy-2-naphthoyl-CoA + H2O (R07263, EC 4.1.3.36). Catalysed by naphthoate synthase: CPTB_00706.
Step 7: 1,4-Dihydroxy-2-naphthoyl-CoA <=> 1,4-Dihydroxy-2-naphthoate. Reaction R07262. No gene is listed for this step.
Step 8: 1,4-Dihydroxy-2-naphthoate + all-trans-Polyprenyl diphosphate <=> Demethylmenaquinol. all-trans-Polyprenyl diphosphate + 1,4-Dihydroxy-2-naphthoate <=> Demethylmenaquinol + Diphosphate + CO2 (R10757, EC 2.5.1.74). Catalysed by 1,4-dihydroxy-2-naphthoate polyprenyltransferase: CPTB_00708.
Step 9: Demethylmenaquinol <=> Menaquinol. Demethylmenaquinol + S-Adenosyl-L-methionine <=> Menaquinol + S-Adenosyl-L-homocysteine (R09736, EC 2.1.1.163). Catalysed by demethylmenaquinone methyltransferase / 2-methoxy-6-polyprenyl-1,4-benzoquinol methylase: CPTB_00700.

Methionine biosynthesis, aspartate => homoserine => methionine (module M00017, partly present):
Step 1: L-Aspartate <=> 4-Phospho-L-aspartate. Reaction R00480 (CPTB_00833), as in step 1 of module M00016.
Step 2: 4-Phospho-L-aspartate <=> L-Aspartate 4-semialdehyde. Reaction R02291 (CPTB_00830), as in step 2 of module M00016.
Step 3: L-Aspartate 4-semialdehyde <=> L-Homoserine. Reaction R01773 (CPTB_00143), as in step 3 of module M00018. Alternatively: Reaction R01775 (CPTB_00143), as in step 3 of module M00018.
Step 4: L-Homoserine <=> O-Succinyl-L-homoserine. Succinyl-CoA + L-Homoserine <=> CoA + O-Succinyl-L-homoserine (R01777, EC 2.3.1.46). Catalysed by homoserine O-acetyltransferase/O-succinyltransferase: CPTB_00541.
Step 5: O-Succinyl-L-homoserine <=> L-Cystathionine. Reaction R03260. No gene is listed for this step.
Step 6: From the product of step 3: L-Homoserine <=> O-Phospho-L-homoserine. Reaction R01771 (CPTB_00142), as in step 4 of module M00018.
Step 7: O-Phospho-L-homoserine <=> L-Cystathionine. Reaction R13363. No gene is listed for this step.
Step 8: L-Cystathionine <=> L-Homocysteine. Reaction R01286. No gene is listed for this step.
Step 9: L-Homocysteine <=> L-Methionine. 5-Methyltetrahydrofolate + L-Homocysteine <=> Tetrahydrofolate + L-Methionine (R00946, EC 2.1.1.13). Catalysed by 5-methyltetrahydrofolate--homocysteine methyltransferase: CPTB_02143.

De novo pyrimidine biosynthesis, glutamine (+ PRPP) => UMP (module M00051, partly present):
Step 1: L-Glutamine <=> Carbamoyl phosphate. 2 ATP + L-Glutamine + HCO3- + H2O <=> 2 ADP + Orthophosphate + L-Glutamate + Carbamoyl phosphate (R00575, EC 6.3.5.5). Catalysed by carbamoyl-phosphate synthase large subunit: CPTB_02061; carbamoyl-phosphate synthase small subunit: CPTB_02060.
Step 2: Carbamoyl phosphate <=> N-Carbamoyl-L-aspartate. Carbamoyl phosphate + L-Aspartate <=> Orthophosphate + N-Carbamoyl-L-aspartate (R01397, EC 2.1.3.2). Catalysed by aspartate carbamoyltransferase catalytic subunit: CPTB_02058.
Step 3: N-Carbamoyl-L-aspartate <=> (S)-Dihydroorotate. (S)-Dihydroorotate + H2O <=> N-Carbamoyl-L-aspartate (R01993, EC 3.5.2.3). Catalysed by dihydroorotase: CPTB_02059.
Step 4: (S)-Dihydroorotate <=> Orotate. (S)-Dihydroorotate + Quinone <=> Orotate + Hydroquinone (R01868, EC 1.3.5.2). Catalysed by dihydroorotate dehydrogenase: CPTB_02137.
Step 5: Orotate + 5-Phospho-alpha-D-ribose 1-diphosphate <=> Orotidine 5'-phosphate. Orotidine 5'-phosphate + Diphosphate <=> Orotate + 5-Phospho-alpha-D-ribose 1-diphosphate (R01870, EC 2.4.2.10). Catalysed by orotate phosphoribosyltransferase: CPTB_01282.
Step 6: Orotidine 5'-phosphate <=> UMP. Orotidine 5'-phosphate <=> UMP + CO2 (R00965, EC 4.1.1.23). Catalysed by orotidine-5'-phosphate decarboxylase: CPTB_02062.

Fatty acid biosynthesis, initiation (module M00082, partly present):
Step 1: Acetyl-CoA <=> Malonyl-CoA. ATP + Acetyl-CoA + HCO3- <=> ADP + Orthophosphate + Malonyl-CoA (R00742, EC 6.4.1.2). Catalysed by acetyl-CoA/propionyl-CoA/long-chain acyl-CoA carboxylase, biotin carboxylase, biotin carboxyl carrier protein: CPTB_00510.
Step 2: Malonyl-CoA <=> Malonyl-[acyl-carrier protein]. Malonyl-CoA + Acyl-carrier protein <=> CoA + Malonyl-[acyl-carrier protein] (R01626, EC 2.3.1.-). Catalysed by fatty acid synthase, bacteria type: CPTB_01511.
Step 3: From the substrate of step 1: Acetyl-CoA <=> Acetyl-[acyl-carrier protein]. Acetyl-CoA + Acyl-carrier protein <=> CoA + Acetyl-[acyl-carrier protein] (R01624, EC 2.3.1.-). Catalysed by fatty acid synthase, bacteria type: CPTB_01511.
Step 4: Acetyl-[acyl-carrier protein] + Malonyl-[acyl-carrier protein] <=> Acetoacetyl-[acp]. Reaction R04355 (CPTB_01511), as in step 1 of module M00083.

Adenine ribonucleotide degradation, AMP => Urate (module M00958, partly present):
Step 1: AMP <=> IMP. Reaction R00181. No gene is listed for this step.
Step 2: IMP <=> Inosine. IMP + H2O <=> Inosine + Orthophosphate (R01126, EC 3.1.3.5). Catalysed by 5'-nucleotidase: CPTB_01667.
Step 3: From the substrate of step 1: AMP <=> Adenosine. AMP + H2O <=> Adenosine + Orthophosphate (R00183, EC 3.1.3.5). Catalysed by 5'-nucleotidase: CPTB_01667.
Step 4: Adenosine <=> Inosine. Adenosine + H2O <=> Inosine + Ammonia (R01560, EC 3.5.4.4). Catalysed by adenosine deaminase: CPTB_00522; purine-nucleoside/S-methyl-5'-thioadenosine phosphorylase / adenosine deaminase: CPTB_01787.
Step 5: Inosine <=> Hypoxanthine. Inosine + Orthophosphate <=> Hypoxanthine + alpha-D-Ribose 1-phosphate (R01863, EC 2.4.2.1). Catalysed by purine-nucleoside phosphorylase: CPTB_00842; purine-nucleoside/S-methyl-5'-thioadenosine phosphorylase / adenosine deaminase: CPTB_01787.
Step 6: Hypoxanthine <=> Xanthine. Reaction R01768 or R01769. No gene is listed for this step.
Step 7: Xanthine <=> Urate. Reaction R02103 or R02107. No gene is listed for this step.

Phenylalanine biosynthesis, chorismate => phenylpyruvate => phenylalanine (module M00024, partly present):
Step 1: Chorismate <=> Prephenate (R01715, EC 5.4.99.5). Catalysed by chorismate mutase: CPTB_00340.
Step 2: Prephenate <=> Phenylpyruvate. Prephenate <=> Phenylpyruvate + H2O + CO2 (R01373, EC 4.2.1.51). Catalysed by prephenate dehydratase: CPTB_01150.
Step 3: Phenylpyruvate <=> L-Phenylalanine. L-Phenylalanine + 2-Oxoglutarate <=> Phenylpyruvate + L-Glutamate (R00694, EC 2.6.1.9). Catalysed by histidinol-phosphate aminotransferase: CPTB_00884, CPTB_01676, CPTB_01816.

Tyrosine biosynthesis, chorismate => HPP => tyrosine (module M00025, partly present):
Step 1: Chorismate <=> Prephenate. Reaction R01715 (CPTB_00340), as in step 1 of module M00024.
Step 2: Prephenate <=> 3-(4-Hydroxyphenyl)pyruvate. Prephenate + NAD+ <=> 3-(4-Hydroxyphenyl)pyruvate + CO2 + NADH + H+ (R01728, EC 1.3.1.12). Catalysed by prephenate dehydrogenase: CPTB_00873.
Step 3: 3-(4-Hydroxyphenyl)pyruvate <=> L-Tyrosine. L-Tyrosine + 2-Oxoglutarate <=> 3-(4-Hydroxyphenyl)pyruvate + L-Glutamate (R00734, EC 2.6.1.9). Catalysed by histidinol-phosphate aminotransferase: CPTB_00884, CPTB_01676, CPTB_01816.

Methionine degradation (module M00035, partly present):
Step 1: L-Methionine <=> S-Adenosyl-L-methionine. Orthophosphate + Diphosphate + S-Adenosyl-L-methionine <=> ATP + L-Methionine + H2O (R00177, EC 2.5.1.6). Catalysed by S-adenosylmethionine synthetase: CPTB_02068.
Step 2: S-Adenosyl-L-methionine <=> S-Adenosyl-L-homocysteine. Reaction R04858. No gene is listed for this step.
Step 3: S-Adenosyl-L-homocysteine <=> L-Homocysteine. S-Adenosyl-L-homocysteine + H2O <=> Adenosine + L-Homocysteine (R00192, EC 3.13.2.1). Catalysed by adenosylhomocysteinase: CPTB_00470.
Step 4: L-Serine + L-Homocysteine <=> L-Cystathionine. L-Serine + L-Homocysteine <=> L-Cystathionine + H2O (R01290, EC 4.2.1.22). Catalysed by cystathionine beta-synthase: CPTB_00362.

Pyrimidine ribonucleotide biosynthesis, UMP => UDP/UTP,CDP/CTP (module M00052, partly present):
Step 1: UMP <=> UDP. ATP + UMP <=> ADP + UDP (R00158, EC 2.7.4.22). Catalysed by uridylate kinase: CPTB_01872.
Step 2: UDP <=> UTP. ATP + UDP <=> ADP + UTP (R00156, EC 2.7.4.6). Catalysed by nucleoside-diphosphate kinase: CPTB_01572.
Step 3: UTP <=> CTP. Reaction R00571 or R00573. No gene is listed for this step.
Step 4: CTP <=> CDP. ATP + CDP <=> ADP + CTP (R00570, EC 2.7.4.6). Catalysed by nucleoside-diphosphate kinase: CPTB_01572.

Pantothenate biosynthesis, valine/L-aspartate => pantothenate (module M00119, partly present):
Step 1: L-Valine <=> 3-Methyl-2-oxobutanoic acid. Reaction R01214 (CPTB_01742), as in step 5 of module M00019.
Step 2: 3-Methyl-2-oxobutanoic acid <=> 2-Dehydropantoate. Reaction R01226. No gene is listed for this step.
Step 3: 2-Dehydropantoate <=> (R)-Pantoate. (R)-Pantoate + NADP+ <=> 2-Dehydropantoate + NADPH + H+ (R02472, EC 1.1.1.169). Catalysed by 2-dehydropantoate 2-reductase: CPTB_00225.
Step 4: New starting compound: L-Aspartate <=> beta-Alanine. Reaction R00489. No gene is listed for this step.
Step 5: (R)-Pantoate + beta-Alanine <=> Pantothenate. ATP + (R)-Pantoate + beta-Alanine <=> AMP + Diphosphate + Pantothenate (R02473, EC 6.3.2.1). Catalysed by pantoate--beta-alanine ligase: CPTB_01363.

Isoleucine biosynthesis, pyruvate => 2-oxobutanoate (module M00535, partly present):
Step 1: Pyruvate <=> (R)-2-Methylmalate. Reaction R07399. No gene is listed for this step.
Step 2: (R)-2-Methylmalate <=> 2-Methylmaleate. (R)-2-Methylmalate <=> 2-Methylmaleate + H2O (R03896, EC 4.2.1.35). Catalysed by 3-isopropylmalate/(R)-2-methylmalate dehydratase large subunit: CPTB_00058; 3-isopropylmalate/(R)-2-methylmalate dehydratase small subunit: CPTB_00057.
Step 3: 2-Methylmaleate <=> D-erythro-3-Methylmalate. 2-Methylmaleate + H2O <=> D-erythro-3-Methylmalate (R03898, EC 4.2.1.35). Catalysed by 3-isopropylmalate/(R)-2-methylmalate dehydratase large subunit: CPTB_00058; 3-isopropylmalate/(R)-2-methylmalate dehydratase small subunit: CPTB_00057.
Step 4: D-erythro-3-Methylmalate <=> 2-Oxobutanoate. 2-Oxobutanoate + CO2 + NADH + H+ <=> D-erythro-3-Methylmalate + NAD+ (R00994, EC 1.1.1.85). Catalysed by 3-isopropylmalate dehydrogenase: CPTB_00072.

Trehalose biosynthesis, D-glucose-1P => trehalose (module M00565, partly present):
Step 1: D-Glucose 1-phosphate <=> ADP-glucose. ATP + D-Glucose 1-phosphate <=> Diphosphate + ADP-glucose (R00948, EC 2.7.7.27). Catalysed by glucose-1-phosphate adenylyltransferase: CPTB_00188.
Step 2: ADP-glucose <=> Amylose. Reaction R02421. No gene is listed for this step.
Step 3: Amylose <=> Starch (R02110, EC 2.4.1.18). Catalysed by 1,4-alpha-glucan branching enzyme: CPTB_00119.
Step 4: Starch <=> Maltodextrin. Starch + n H2O <=> (n+1) Maltodextrin (R11261, EC 3.2.1.68). Catalysed by isoamylase: CPTB_01810.
Step 5: Maltodextrin <=> 1-alpha-D-[(1->4)-alpha-D-Glucosyl](n-1)-alpha-D-glucopyranoside. Reaction R01824. No gene is listed for this step.
Step 6: 1-alpha-D-[(1->4)-alpha-D-Glucosyl](n-1)-alpha-D-glucopyranoside <=> alpha,alpha-Trehalose. Reaction R11256. No gene is listed for this step.

Guanine ribonucleotide degradation, GMP => Urate (module M00959, partly present):
Step 1: GMP <=> Guanosine. GMP + H2O <=> Guanosine + Orthophosphate (R01227, EC 3.1.3.5). Catalysed by 5'-nucleotidase: CPTB_01667.
Step 2: Guanosine <=> Guanine. Guanosine + Orthophosphate <=> Guanine + alpha-D-Ribose 1-phosphate (R02147, EC 2.4.2.1). Catalysed by purine-nucleoside phosphorylase: CPTB_00842; purine-nucleoside/S-methyl-5'-thioadenosine phosphorylase / adenosine deaminase: CPTB_01787.
Step 3: Guanine <=> Xanthine. Reaction R01676. No gene is listed for this step.
Step 4: Xanthine <=> Urate. Reaction R02103 or R02107. No gene is listed for this step.

Further reactions:
* Propenoyl-CoA <=> Propanoyl-CoA. Propanoyl-CoA + NADP+ <=> Propenoyl-CoA + NADPH + H+ (R00919, EC 1.3.1.-). Catalysed by acrylyl-CoA reductase (NADPH): CPTB_01523.
* (3S)-Citramalyl-CoA <=> Acetyl-CoA + Pyruvate (R00237, EC 4.1.3.25). Catalysed by (S)-citramalyl-CoA lyase: CPTB_02031.
* (2S)-Ethylmalonyl-CoA <=> (2R)-Ethylmalonyl-CoA (R09979, EC 5.1.99.1). Catalysed by methylmalonyl-CoA/ethylmalonyl-CoA epimerase: CPTB_00122.
* 2-Oxoglutarate <=> L-Glutamate. L-Glutamate + NADP+ + H2O <=> 2-Oxoglutarate + Ammonia + NADPH + H+ (R00248, EC 1.4.1.4). Catalysed by glutamate dehydrogenase (NADP+): CPTB_01838.
* D-Erythrose 4-phosphate + Glycerone phosphate <=> Sedoheptulose 1,7-bisphosphate. Sedoheptulose 1,7-bisphosphate <=> Glycerone phosphate + D-Erythrose 4-phosphate (R01829, EC 4.1.2.13). Catalysed by fructose-bisphosphate aldolase, class II: CPTB_01285.
* 5'-Methylthioadenosine <=> S-Methyl-5-thio-D-ribose 1-phosphate. 5'-Methylthioadenosine + Orthophosphate <=> Adenine + S-Methyl-5-thio-D-ribose 1-phosphate (R01402, EC 2.4.2.28). Catalysed by purine-nucleoside/S-methyl-5'-thioadenosine phosphorylase / adenosine deaminase: CPTB_01787.
* Cobalt-sirohydrochlorin <=> Cobalt-factor III. Cobalt-sirohydrochlorin + S-Adenosyl-L-methionine <=> Cobalt-factor III + S-Adenosyl-L-homocysteine (R05808, EC 2.1.1.151). Catalysed by precorrin-2 C20-methyltransferase / precorrin-3B C17-methyltransferase: CPTB_02171.
* Cobalt-precorrin 4 <=> Cobalt-precorrin 5A. Cobalt-precorrin 4 + S-Adenosyl-L-methionine <=> Cobalt-precorrin 5A + S-Adenosyl-L-homocysteine (R05810, EC 2.1.1.271). Catalysed by precorrin-4/cobalt-precorrin-4 C11-methyltransferase: CPTB_02169.
* Cobalt-precorrin 6 <=> Cobalt-dihydro-precorrin 6. Cobalt-precorrin 6 + NADH + H+ <=> Cobalt-dihydro-precorrin 6 + NAD+ (R05812, EC 1.3.1.106). Catalysed by precorrin-6A/cobalt-precorrin-6A reductase: CPTB_02170.
* Cobalt-dihydro-precorrin 6 <=> Cobalt-precorrin 7. Cobalt-dihydro-precorrin 6 + S-Adenosyl-L-methionine <=> Cobalt-precorrin 7 + S-Adenosyl-L-homocysteine + CO2 (R07774, EC 2.1.1.196). Catalysed by precorrin-6B C5,15-methyltransferase / cobalt-precorrin-6B C5,C15-methyltransferase: CPTB_02168.
* Cobalt-precorrin 7 <=> Cobalt-precorrin 8. Cobalt-precorrin 7 + S-Adenosyl-L-methionine <=> Cobalt-precorrin 8 + S-Adenosyl-L-homocysteine (R07775, EC 2.1.1.289). Catalysed by precorrin-6B C5,15-methyltransferase / cobalt-precorrin-6B C5,C15-methyltransferase: CPTB_02168.
* Cobalt-precorrin 8 <=> Cobyrinate (R05814, EC 5.4.99.60). Catalysed by precorrin-8X/cobalt-precorrin-8 methylmutase: CPTB_02172.
